KBase model GCF_000445425.4: Transport, Inner Membrane
Organism: Borrelia miyamotoi LB-2001
21 reactions and 17 genes.
The model file names no subsystems; reactions are grouped by the subsystem or pathway that their identifiers have in BiGG, VMH, KEGG or MetaCyc, so a group may be only a fragment of its pathway.

- H2O [cytosol] + ATP [cytosol] + Galactose [extracellular space] -> ADP [cytosol] + Phosphate [cytosol] + H+ [cytosol] + Galactose [cytosol]. D-galactose transport via ABC system, encoded by I871_RS01560.
- Phosphoenolpyruvate [cytosol] + GLUM [extracellular space] <-> Pyruvate [cytosol] + D-Glucosamine phosphate [cytosol]. D-glucosamine transport via PEP:Pyr PTS, encoded by I871_RS02740.
- Phosphoenolpyruvate [cytosol] + D-Fructose [extracellular space] <-> Pyruvate [cytosol] + D-fructose-1-phosphate [cytosol]. D-fructose transport via PEP:Pyr PTS, encoded by I871_RS03080 and I871_RS02740.
- Phosphoenolpyruvate [cytosol] + D-Mannitol [extracellular space] <-> Pyruvate [cytosol] + D-mannitol-1-phosphate [cytosol]. mannitol transport via PEP:Pyr PTS, encoded by I871_RS02740.
- Phosphoenolpyruvate [cytosol] + Maltose [extracellular space] <-> Pyruvate [cytosol] + maltose-6-phosphate [cytosol]. maltose transport via PEP:Pyr PTS, encoded by I871_RS02740 and I871_RS00560 and I871_RS03160 and I871_RS04255.
- Phosphoenolpyruvate [cytosol] + Sucrose [extracellular space] <-> Pyruvate [cytosol] + 6-Phosphosucrose [cytosol]. sucrose transport via PEP:Pyr PTS, encoded by I871_RS02740.
- Phosphoenolpyruvate [cytosol] + Dulcose [extracellular space] <-> Pyruvate [cytosol] + Galactitol 1-phosphate [cytosol]. Galactitol transport via PEP:Pyr PTS, encoded by I871_RS02740.
- Phosphoenolpyruvate [cytosol] + N-Acetyl-D-glucosamine [extracellular space] <-> Pyruvate [cytosol] + N-Acetyl-D-glucosamine 6-phosphate [cytosol]. N-Acetyl-D-glucosamine transport via PEP:Pyr PTS, encoded by I871_RS02740 and I871_RS04100.
- Phosphoenolpyruvate [cytosol] + Ursin [extracellular space] <-> Pyruvate [cytosol] + Arbutin-6P [cytosol]. arbutin transport via PEP:Pyr PTS, encoded by I871_RS02740.
- Phosphoenolpyruvate [cytosol] + Sorbitol [extracellular space] <-> Pyruvate [cytosol] + Sorbitol 6-phosphate [cytosol]. D-sorbitol transport via PEP:Pyr PTS, encoded by I871_RS02740.
- Phosphoenolpyruvate [cytosol] + D-Mannose [extracellular space] <-> Pyruvate [cytosol] + D-mannose-6-phosphate [cytosol]. D-mannose transport via PEP:Pyr PTS, encoded by I871_RS02740.
- D-Glucose [extracellular space] + Phosphoenolpyruvate [cytosol] <-> Pyruvate [cytosol] + D-glucose-6-phosphate [cytosol]. D-glucose transport via PEP:Pyr PTS, encoded by I871_RS02745 or (I871_RS02740 and I871_RS02745) or (I871_RS00560 and I871_RS03160 and I871_RS04255).
- Phosphoenolpyruvate [cytosol] + TRHL [extracellular space] <-> Pyruvate [cytosol] + Trehalose 6-phosphate [cytosol]. trehalose transport via PEP:Pyr PTS, encoded by I871_RS02740.
- L-Arginine [extracellular space] + Ornithine [cytosol] <-> L-Arginine [cytosol] + Ornithine [extracellular space]. arginine/ornithine antiporter, encoded by I871_RS04180.
- H2O [cytosol] + ATP [cytosol] + Spermidine [extracellular space] -> ADP [cytosol] + Phosphate [cytosol] + H+ [cytosol] + Spermidine [cytosol]. spermidine transport via ABC system (EC 3.6.3.31), encoded by I871_RS03135 and I871_RS03145 and I871_RS03130 and I871_RS03140.
- PAN [extracellular space] + Na+ [extracellular space] <-> PAN [cytosol] + Na+ [cytosol]. Pantothenate sodium symporter, encoded by I871_RS04040.
- H2O [cytosol] + ATP [cytosol] + Putrescine [extracellular space] -> ADP [cytosol] + Phosphate [cytosol] + H+ [cytosol] + Putrescine [cytosol]. putrescine transport via ABC system (EC 3.6.3.31), encoded by I871_RS03135 and I871_RS03145 and I871_RS03130 and I871_RS03140.
- H2O [cytosol] + ATP [cytosol] + BET [extracellular space] -> ADP [cytosol] + Phosphate [cytosol] + H+ [cytosol] + BET [cytosol]. Glycine betaine transport via ABC system (EC 3.A.1.12.-), encoded by (I871_RS00700 and I871_RS00710) or I871_RS00710.
- H2O [cytosol] + ATP [cytosol] + D-Ribose [extracellular space] -> ADP [cytosol] + Phosphate [cytosol] + H+ [cytosol] + D-Ribose [cytosol]. monosaccharide-transporting ATPase (EC 3.6.3.17), encoded by I871_RS01555.
- H2O [cytosol] + ATP [cytosol] + crotonobetaine [extracellular space] -> ADP [cytosol] + Phosphate [cytosol] + H+ [cytosol] + crotonobetaine [cytosol]. Crotono-betaine ABC transport, encoded by I871_RS00700 and I871_RS00710.
- Mn2+ [extracellular space] + H+ [extracellular space] -> Mn2+ [cytosol] + H+ [cytosol]. manganese transport in via proton symport (EC 2.A.55.-.-), no gene assigned.

Genes: I871_RS01560, I871_RS02740, I871_RS03080, I871_RS04180, I871_RS00560, I871_RS03160, I871_RS04255, I871_RS03135, I871_RS03145, I871_RS03130, I871_RS03140, I871_RS04040, I871_RS04100, I871_RS00700, I871_RS00710, I871_RS02745, I871_RS01555